PWY-8404 in [Clostridium] innocuum
Subsystem of I46 (AGStecher/OMM12-Resource), a genome-scale metabolic model of [Clostridium] innocuum. It holds 23 reactions and 9 genes.

reaction | equation | compartment | EC | gene rule | PMID
2-phospho-D-glycerate hydro-lyase (phosphoenolpyruvate-forming) | 2-Phospho-D-glycerate ⇌ H2O + Phosphoenolpyruvate | cytosol | 4.2.1.11 | QQR24979_1 | -
ATP:pyruvate 2-O-phosphotransferase | H+ + ADP + Phosphoenolpyruvate → Pyruvate + ATP | cytosol | 2.7.1.40 | QQR26883_1 | -
GTP:pyruvate 2-O-phosphotransferase | H+ + Phosphoenolpyruvate + GDP → Pyruvate + GTP | cytosol | 2.7.1.40 | QQR26883_1 | -
CTP:pyruvate 2-O-phosphotransferase | H+ + Phosphoenolpyruvate + CDP → Pyruvate + CTP | cytosol | 2.7.1.40 | QQR26883_1 | -
UTP:pyruvate 2-O-phosphotransferase | H+ + UDP + Phosphoenolpyruvate → Pyruvate + UTP | cytosol | 2.7.1.40 | QQR26883_1 | -
ITP:pyruvate 2-O-phosphotransferase | H+ + Phosphoenolpyruvate + IDP → Pyruvate + ITP | cytosol | 2.7.1.40 | QQR26883_1 | -
dATP:pyruvate 2-O-phosphotransferase | H+ + Phosphoenolpyruvate + dADP → Pyruvate + dATP | cytosol | 2.7.1.40 | QQR26883_1 | -
dGTP:pyruvate 2-O-phosphotransferase | H+ + Phosphoenolpyruvate + dGDP → Pyruvate + dGTP | cytosol | 2.7.1.40 | QQR26883_1 | -
NTP:pyruvate O2-phosphotransferase | H+ + Phosphoenolpyruvate + NDP → Pyruvate + NTP | cytosol | 2.7.1.40 | QQR26883_1 | -
ATP:D-fructose 1-phosphotransferase | ATP + D-Fructose → H+ + ADP + D-fructose-1-phosphate | cytosol | 2.7.1.3 | - | -
D-Fructose 1-phosphate D-glyceraldehyde-3-phosphate-lyase | D-fructose-1-phosphate ⇌ Glycerone-phosphate + D-Glyceraldehyde | cytosol | 4.1.2.13, 4.1.2.7 | QQR26000_1 or QQR28087_1 | -
D-glyceraldehyde-3-phosphate aldose-ketose-isomerase | Glyceraldehyde3-phosphate ⇌ Glycerone-phosphate | cytosol | 5.3.1.1 | QQR27781_1 | -
D-fructose-1,6-bisphosphate D-glyceraldehyde-3-phosphate-lyase (glycerone-phosphate-forming) | D-fructose-1,6-bisphosphate ⇌ Glycerone-phosphate + Glyceraldehyde3-phosphate | cytosol | 4.1.2.13, 4.1.2.7 | QQR26000_1 or QQR28087_1 | -
Sedoheptulose 1,7-bisphosphate D-glyceraldehyde-3-phosphate-lyase | Sedoheptulose 1,7-bisphosphate ⇌ Glycerone-phosphate + D-Erythrose4-phosphate | cytosol | 4.1.2.13, 4.1.2.7 | QQR26000_1 or QQR28087_1 | -
beta-D-fructose-1,6-bisphosphate D-glyceraldehyde-3-phosphate-lyase (glycerone-phosphate-forming) | 1,6-di-O-phosphonato-beta-D-fructofuranose ⇌ Glycerone-phosphate + Glyceraldehyde3-phosphate | cytosol | 4.1.2.13, 4.1.2.7 | QQR26000_1 or QQR28087_1 | -
D-Glyceraldehyde-3-phosphate:NAD+ oxidoreductase(phosphorylating) | Phosphate + NAD + Glyceraldehyde3-phosphate ⇌ H+ + NADH + 1,3-Bisphospho-D-glycerate | cytosol | 1.2.1.12 | QQR24967_1 | -
ATP:3-phospho-D-glycerate 1-phosphotransferase | ATP + 3-Phosphoglycerate ⇌ ADP + 1,3-Bisphospho-D-glycerate | cytosol | 2.7.2.3 | QQR27782_1 | -
ATP:D-glyceraldehyde 3-phosphotransferase | ATP + D-Glyceraldehyde → H+ + ADP + Glyceraldehyde3-phosphate | cytosol | 2.7.1.28 | - | -
2,3-bisphospho-D-glycerate 2-phosphohydrolase | H2O + DPG → Phosphate + 2 H+ + 3-Phosphoglycerate | cytosol | 5.4.2.11, 3.1.3.13 | QQR27014_1 | -
2-Phospho-D-glycerate 2,3-phosphomutase | 2-Phospho-D-glycerate ⇌ 3-Phosphoglycerate | cytosol | 5.4.2.12 | QQR24557_1 or QQR27014_1 | -
ATP:sedoheptulose 1-phosphotransferase | ATP + Volemulose → ADP + Sedoheptulose 1-phosphate | cytosol | 2.7.1.3 | - | -
3-Phospho-D-erythronate hydro-lyase | 3-Phospho-D-erythronate ⇌ H2O + Phosphoenol-4-deoxy-3-tetrulosonate | cytosol | 4.2.1.11 | QQR24979_1 | -
ATP:sedoheptulose 1-phosphotransferase | ATP + beta-D-Sedoheptulose → ADP + Sedoheptulose 1-phosphate | cytosol | 2.7.1.3 | - | -

Genes: QQR26883_1, QQR24979_1, QQR27781_1, QQR24967_1, QQR26000_1, QQR28087_1, QQR27782_1, QQR27014_1, QQR24557_1